Butanoate metabolism in an organism or community that the file does not name
Subsystem of P1_D9 (Mvgnu/glyclact), a genome-scale metabolic model of an organism or community that the file does not name. It holds 10 reactions and 7 genes.
The model file names no subsystems; reactions are grouped by the subsystem or pathway that their identifiers have in BiGG, VMH, KEGG or MetaCyc, so a group may be only a fragment of its pathway.

1. AAAN
   Acetaldehyde + Acetyl-CoA + H+ + NADH <=> S-acetoin + CoA + NAD+  (cytosol)

2. ACTD_1
   Diacetyl + NADH + H+ => R Acetoin + NAD+  (cytosol)
   Genes: CLLMHNFB_03688

3. R R  butanediol dehydrogenase, EC 1.1.1.4
   R R 2 3 Butanediol + NAD+ <=> R Acetoin + H+ + NADH  (cytosol)
   Genes: CLLMHNFB_00625

4. Alcohol dehydrogenase (butanol) NADP depnedent, EC 1.1.1.-, 1.1.1.1, 1.1.1.188, 1.1.1.2, 1.1.1.21
   Butanol + NADP+ => Butanal + H+ + NADPH  (cytosol)

5. Butanol synthase, EC 1.1.1.-
   Butanal + H+ + NADH <=> 1-Butanol + NAD+  (cytosol)
   Genes: CLLMHNFB_02863 or CLLMHNFB_03728

6. Butanol synthase (NADPH), EC 1.1.1.-, 1.1.1.1, 1.1.1.188, 1.1.1.2, 1.1.1.21
   Butanal + H+ + NADPH => 1-Butanol + NADP+  (cytosol)

7. 3-HYDROXYBUTYRATE-DEHYDROGENASE-RXN, EC 1.1.1.30
   (R)-3-Hydroxybutanoate + NAD+ <=> Acetoacetate + H+ + NADH  (cytosol)
   Genes: CLLMHNFB_02677

8. HCO3 equilibration reaction, EC 4.2.1.1
   CO2 + H2O <=> H+ + Bicarbonate  (cytosol)
   Genes: CLLMHNFB_01763 or CLLMHNFB_04228 (can also be spontaneous)

9. SAOR
   Diacetyl + NADH + H+ => S-acetoin + NAD+  (cytosol)
   Genes: CLLMHNFB_03688

10. VACOAI_2
   4 H+ + Vinylacetyl-CoA <=> Crotonyl-CoA  (cytosol)

Genes: CLLMHNFB_03688, CLLMHNFB_02677, CLLMHNFB_00625, CLLMHNFB_02863, CLLMHNFB_03728, CLLMHNFB_01763, CLLMHNFB_04228